# Cardiolipin Biosynthesis CL(18:2(9Z,12Z)/20:3(11Z,14Z,17Z)/16:1(9Z)/18:1(9Z)) (PW301871)

Organism: Mus musculus
Category: Metabolic
Propagated by homology from PW219840

## Description
Cardiolipin (CL) is an important component of the inner mitochondrial membrane where it constitutes about 20% of the total lipid composition. It is essential for the optimal function of numerous enzymes that are involved in mitochondrial energy metabolism (Wikipedia). Cardiolipin biosynthesis occurs mainly in the mitochondria, but there also exists an alternative synthesis route for CDP-diacylglycerol that takes place in the endoplasmic reticulum. This second route may supplement this pathway. All membrane-localized enzymes are coloured dark green in the image. First, dihydroxyacetone phosphate (or glycerone phosphate) from glycolysis is used by the cytosolic enzyme glycerol-3-phosphate dehydrogenase [NAD(+)] to synthesize sn-glycerol 3-phosphate. Second, the mitochondrial outer membrane enzyme glycerol-3-phosphate acyltransferase esterifies an acyl-group to the sn-1 position of sn-glycerol 3-phosphate to form 1-acyl-sn-glycerol 3-phosphate (lysophosphatidic acid or LPA). Third, the enzyme 1-acyl-sn-glycerol-3-phosphate acyltransferase converts LPA into phosphatidic acid (PA or 1,2-diacyl-sn-glycerol 3-phosphate) by esterifying an acyl-group to the sn-2 position of the glycerol backbone. PA is then transferred to the inner mitochondrial membrane to continue cardiolipin synthesis. Fourth, magnesium-dependent phosphatidate cytidylyltransferase catalyzes the conversion of PA into CDP-diacylglycerol. Fifth, CDP-diacylglycerol--glycerol-3-phosphate 3-phosphatidyltransferase synthesizes phosphatidylglycerophosphate (PGP). Sixth, phosphatidylglycerophosphatase and protein-tyrosine phosphatase dephosphorylates PGP to form phosphatidylglycerol (PG). Last, cardiolipin synthase catalyzes the synthesis of cardiolipin by transferring a phosphatidyl group from a second CDP-diacylglycerol to PG. It requires a divalent metal cation cofactor.

## Reactions among these elements
1. Dihydroxyacetone phosphate + NADH => Glycerol 3-phosphate + NAD; enzyme: Glycerol-3-phosphate dehydrogenase [NAD(+)], cytoplasmic (Gpd1)
2. Linoleoyl-CoA + Glycerol 3-phosphate => Coenzyme A + LysoPA(18:2(9Z,12Z)/0:0); enzyme: Glycerol-3-phosphate acyltransferase (Gpam), glycerol-3-phosphate acyltransferase

## Proteins
Glycerol-3-phosphate dehydrogenase [NAD(+)], cytoplasmic (Gpd1, P13707); Glycerol-3-phosphate dehydrogenase [NAD(+)], cytoplasmic (Gpd1, Q5DTS5); 1-Acyl-sn-glycerol-3-phosphate acyltransferase epsilon (Agpat5, Q9D1E8); 1-acyl-sn-glycerol-3-phosphate acyltransferase epsilon (Agpat5, Q8CGN6); Phosphatidate cytidylyltransferase 2 (Cds2, Q99L43); Phosphatidate cytidylyltransferase 2 (Cds2, Q6NSU1); CDP-diacylglycerol--glycerol-3-phosphate 3-phosphatidyltransferase, mitochondrial (Pgs1, Q8BHF7); CDP-diacylglycerol--glycerol-3-phosphate 3-phosphatidyltransferase, mitochondrial (Pgs1, Q8R4R7); Phosphatidylglycerophosphatase and protein-tyrosine phosphatase 1 (Ptpmt1, Q66GT5); Phosphatidylglycerophosphatase and protein-tyrosine phosphatase 1 (Ptpmt1, Q9D622); Glycerol-3-phosphate acyltransferase; Cardiolipin synthase

## Genes in the diagram
Gpam, Crls1

## Metabolites
CDP-DG(16:1(9Z)/18:1(9Z)); Coenzyme A; Cytidine monophosphate; Cytidine triphosphate; Dihydroxyacetone phosphate; Eicosatrienoyl-CoA; Glycerol 3-phosphate; Hydrogen Ion; Linoleoyl-CoA; LysoPA(18:2(9Z,12Z)/0:0); NAD; NADH; PG(16:0/16:0); Phosphate; Pyrophosphate; Water